# Lysophosphatidylcholine acyltransferase (TAZ1, UniProt Q06510) (part 38 of 42)

Organism: Saccharomyces cerevisiae S288C

## Reactions catalysed
MLCL(0:0/15:1(11Z)/18:1(11Z)/20:1(13Z)) + PC(15:1(11Z)/15:1(11Z)) => CL(15:1(11Z)/15:1(11Z)/18:1(11Z)/20:1(13Z)) + LysoPC(15:1(11Z)/0:0)
MLCL(0:0/15:1(11Z)/18:1(11Z)/22:0) + PC(15:1(11Z)/15:1(11Z)) => CL(15:1(11Z)/15:1(11Z)/18:1(11Z)/22:0) + LysoPC(15:1(11Z)/0:0)
MLCL(0:0/15:1(11Z)/18:1(11Z)/22:1(11Z)) + PC(15:1(11Z)/15:1(11Z)) => CL(15:1(11Z)/15:1(11Z)/18:1(11Z)/22:1(11Z)) + LysoPC(15:1(11Z)/0:0)
MLCL(0:0/15:1(11Z)/18:1(11Z)/22:1(9Z)) + PC(15:1(11Z)/15:1(11Z)) => CL(15:1(11Z)/15:1(11Z)/18:1(11Z)/22:1(9Z)) + LysoPC(15:1(11Z)/0:0)
MLCL(0:0/15:1(11Z)/18:1(11Z)/24:0) + PC(15:1(11Z)/15:1(11Z)) => CL(15:1(11Z)/15:1(11Z)/18:1(11Z)/24:0) + LysoPC(15:1(11Z)/0:0)
MLCL(0:0/15:1(11Z)/18:1(11Z)/24:1(11Z)) + PC(15:1(11Z)/15:1(11Z)) => CL(15:1(11Z)/15:1(11Z)/18:1(11Z)/24:1(11Z)) + LysoPC(15:1(11Z)/0:0)
MLCL(0:0/15:1(11Z)/18:1(11Z)/24:1(9Z)) + PC(15:1(11Z)/15:1(11Z)) => CL(15:1(11Z)/15:1(11Z)/18:1(11Z)/24:1(9Z)) + LysoPC(15:1(11Z)/0:0)
MLCL(0:0/15:1(11Z)/18:1(9Z)/20:0) + PC(15:1(11Z)/15:1(11Z)) => CL(15:1(11Z)/15:1(11Z)/18:1(9Z)/20:0) + LysoPC(15:1(11Z)/0:0)
MLCL(0:0/15:1(11Z)/18:1(9Z)/20:1(11Z)) + PC(15:1(11Z)/15:1(11Z)) => CL(15:1(11Z)/15:1(11Z)/18:1(9Z)/20:1(11Z)) + LysoPC(15:1(11Z)/0:0)
MLCL(0:0/15:1(11Z)/18:1(9Z)/20:1(13Z)) + PC(15:1(11Z)/15:1(11Z)) => CL(15:1(11Z)/15:1(11Z)/18:1(9Z)/20:1(13Z)) + LysoPC(15:1(11Z)/0:0)
MLCL(0:0/15:1(11Z)/18:1(9Z)/22:0) + PC(15:1(11Z)/15:1(11Z)) => CL(15:1(11Z)/15:1(11Z)/18:1(9Z)/22:0) + LysoPC(15:1(11Z)/0:0)
MLCL(0:0/15:1(11Z)/18:1(9Z)/22:1(11Z)) + PC(15:1(11Z)/15:1(11Z)) => CL(15:1(11Z)/15:1(11Z)/18:1(9Z)/22:1(11Z)) + LysoPC(15:1(11Z)/0:0)
MLCL(0:0/15:1(11Z)/18:1(9Z)/22:1(9Z)) + PC(15:1(11Z)/15:1(11Z)) => CL(15:1(11Z)/15:1(11Z)/18:1(9Z)/22:1(9Z)) + LysoPC(15:1(11Z)/0:0)
MLCL(0:0/15:1(11Z)/18:1(9Z)/24:0) + PC(15:1(11Z)/15:1(11Z)) => CL(15:1(11Z)/15:1(11Z)/18:1(9Z)/24:0) + LysoPC(15:1(11Z)/0:0)
MLCL(0:0/15:1(11Z)/18:1(9Z)/24:1(11Z)) + PC(15:1(11Z)/15:1(11Z)) => CL(15:1(11Z)/15:1(11Z)/18:1(9Z)/24:1(11Z)) + LysoPC(15:1(11Z)/0:0)
MLCL(0:0/15:1(11Z)/18:1(9Z)/24:1(9Z)) + PC(15:1(11Z)/15:1(11Z)) => CL(15:1(11Z)/15:1(11Z)/18:1(9Z)/24:1(9Z)) + LysoPC(15:1(11Z)/0:0)
MLCL(0:0/15:1(11Z)/20:0/20:1(11Z)) + PC(15:1(11Z)/15:1(11Z)) => CL(15:1(11Z)/15:1(11Z)/20:0/20:1(11Z)) + LysoPC(15:1(11Z)/0:0)
MLCL(0:0/15:1(11Z)/20:0/20:1(13Z)) + PC(15:1(11Z)/15:1(11Z)) => CL(15:1(11Z)/15:1(11Z)/20:0/20:1(13Z)) + LysoPC(15:1(11Z)/0:0)
MLCL(0:0/15:1(11Z)/20:0/22:0) + PC(15:1(11Z)/15:1(11Z)) => CL(15:1(11Z)/15:1(11Z)/20:0/22:0) + LysoPC(15:1(11Z)/0:0)
MLCL(0:0/15:1(11Z)/20:0/22:1(11Z)) + PC(15:1(11Z)/15:1(11Z)) => CL(15:1(11Z)/15:1(11Z)/20:0/22:1(11Z)) + LysoPC(15:1(11Z)/0:0)
MLCL(0:0/15:1(11Z)/20:0/22:1(9Z)) + PC(15:1(11Z)/15:1(11Z)) => CL(15:1(11Z)/15:1(11Z)/20:0/22:1(9Z)) + LysoPC(15:1(11Z)/0:0)
MLCL(0:0/15:1(11Z)/20:1(11Z)/22:0) + PC(15:1(11Z)/15:1(11Z)) => CL(15:1(11Z)/15:1(11Z)/20:1(11Z)/22:0) + LysoPC(15:1(11Z)/0:0)
MLCL(0:0/15:1(11Z)/20:1(11Z)/22:1(11Z)) + PC(15:1(11Z)/15:1(11Z)) => CL(15:1(11Z)/15:1(11Z)/20:1(11Z)/22:1(11Z)) + LysoPC(15:1(11Z)/0:0)
MLCL(0:0/15:1(11Z)/20:1(11Z)/22:1(9Z)) + PC(15:1(11Z)/15:1(11Z)) => CL(15:1(11Z)/15:1(11Z)/20:1(11Z)/22:1(9Z)) + LysoPC(15:1(11Z)/0:0)
MLCL(0:0/15:1(11Z)/20:1(13Z)/22:0) + PC(15:1(11Z)/15:1(11Z)) => CL(15:1(11Z)/15:1(11Z)/20:1(13Z)/22:0) + LysoPC(15:1(11Z)/0:0)
MLCL(0:0/15:1(11Z)/20:1(13Z)/22:1(11Z)) + PC(15:1(11Z)/15:1(11Z)) => CL(15:1(11Z)/15:1(11Z)/20:1(13Z)/22:1(11Z)) + LysoPC(15:1(11Z)/0:0)
MLCL(0:0/15:1(11Z)/20:1(13Z)/22:1(9Z)) + PC(15:1(11Z)/15:1(11Z)) => CL(15:1(11Z)/15:1(11Z)/20:1(13Z)/22:1(9Z)) + LysoPC(15:1(11Z)/0:0)
MLCL(0:0/15:1(9Z)/15:1(11Z)/15:1(11Z)) + PC(15:1(11Z)/15:1(11Z)) => CL(15:1(11Z)/15:1(9Z)/15:1(11Z)/15:1(11Z)) + LysoPC(15:1(11Z)/0:0)
MLCL(0:0/15:1(9Z)/15:1(11Z)/15:1(9Z)) + PC(15:1(11Z)/15:1(11Z)) => CL(15:1(11Z)/15:1(9Z)/15:1(11Z)/15:1(9Z)) + LysoPC(15:1(11Z)/0:0)
MLCL(0:0/15:1(9Z)/15:1(11Z)/23:1(11Z)) + PC(15:1(11Z)/15:1(11Z)) => CL(15:1(11Z)/15:1(9Z)/15:1(11Z)/23:1(11Z)) + LysoPC(15:1(11Z)/0:0)
MLCL(0:0/15:1(9Z)/15:1(11Z)/23:1(9Z)) + PC(15:1(11Z)/15:1(11Z)) => CL(15:1(11Z)/15:1(9Z)/15:1(11Z)/23:1(9Z)) + LysoPC(15:1(11Z)/0:0)
MLCL(0:0/15:1(9Z)/15:1(11Z)/25:0) + PC(15:1(11Z)/15:1(11Z)) => CL(15:1(11Z)/15:1(9Z)/15:1(11Z)/25:0) + LysoPC(15:1(11Z)/0:0)
MLCL(0:0/15:1(9Z)/15:1(11Z)/25:1(11Z)) + PC(15:1(11Z)/15:1(11Z)) => CL(15:1(11Z)/15:1(9Z)/15:1(11Z)/25:1(11Z)) + LysoPC(15:1(11Z)/0:0)
MLCL(0:0/15:1(9Z)/15:1(11Z)/25:1(9Z)) + PC(15:1(11Z)/15:1(11Z)) => CL(15:1(11Z)/15:1(9Z)/15:1(11Z)/25:1(9Z)) + LysoPC(15:1(11Z)/0:0)
MLCL(0:0/15:1(9Z)/15:1(11Z)/27:0) + PC(15:1(11Z)/15:1(11Z)) => CL(15:1(11Z)/15:1(9Z)/15:1(11Z)/27:0) + LysoPC(15:1(11Z)/0:0)
MLCL(0:0/15:1(9Z)/15:1(11Z)/27:1(11Z)) + PC(15:1(11Z)/15:1(11Z)) => CL(15:1(11Z)/15:1(9Z)/15:1(11Z)/27:1(11Z)) + LysoPC(15:1(11Z)/0:0)
MLCL(0:0/15:1(9Z)/15:1(11Z)/27:1(9Z)) + PC(15:1(11Z)/15:1(11Z)) => CL(15:1(11Z)/15:1(9Z)/15:1(11Z)/27:1(9Z)) + LysoPC(15:1(11Z)/0:0)
MLCL(0:0/15:1(9Z)/15:1(9Z)/15:1(11Z)) + PC(15:1(11Z)/15:1(11Z)) => CL(15:1(11Z)/15:1(9Z)/15:1(9Z)/15:1(11Z)) + LysoPC(15:1(11Z)/0:0)
MLCL(0:0/15:1(9Z)/15:1(9Z)/15:1(9Z)) + PC(15:1(11Z)/15:1(11Z)) => CL(15:1(11Z)/15:1(9Z)/15:1(9Z)/15:1(9Z)) + LysoPC(15:1(11Z)/0:0)
MLCL(0:0/15:1(9Z)/15:1(9Z)/23:1(11Z)) + PC(15:1(11Z)/15:1(11Z)) => CL(15:1(11Z)/15:1(9Z)/15:1(9Z)/23:1(11Z)) + LysoPC(15:1(11Z)/0:0)
MLCL(0:0/15:1(9Z)/15:1(9Z)/23:1(9Z)) + PC(15:1(11Z)/15:1(11Z)) => CL(15:1(11Z)/15:1(9Z)/15:1(9Z)/23:1(9Z)) + LysoPC(15:1(11Z)/0:0)
MLCL(0:0/15:1(9Z)/15:1(9Z)/25:0) + PC(15:1(11Z)/15:1(11Z)) => CL(15:1(11Z)/15:1(9Z)/15:1(9Z)/25:0) + LysoPC(15:1(11Z)/0:0)
MLCL(0:0/15:1(9Z)/15:1(9Z)/25:1(11Z)) + PC(15:1(11Z)/15:1(11Z)) => CL(15:1(11Z)/15:1(9Z)/15:1(9Z)/25:1(11Z)) + LysoPC(15:1(11Z)/0:0)
MLCL(0:0/15:1(9Z)/15:1(9Z)/25:1(9Z)) + PC(15:1(11Z)/15:1(11Z)) => CL(15:1(11Z)/15:1(9Z)/15:1(9Z)/25:1(9Z)) + LysoPC(15:1(11Z)/0:0)
MLCL(0:0/15:1(9Z)/15:1(9Z)/27:0) + PC(15:1(11Z)/15:1(11Z)) => CL(15:1(11Z)/15:1(9Z)/15:1(9Z)/27:0) + LysoPC(15:1(11Z)/0:0)
MLCL(0:0/15:1(9Z)/15:1(9Z)/27:1(11Z)) + PC(15:1(11Z)/15:1(11Z)) => CL(15:1(11Z)/15:1(9Z)/15:1(9Z)/27:1(11Z)) + LysoPC(15:1(11Z)/0:0)
MLCL(0:0/15:1(9Z)/15:1(9Z)/27:1(9Z)) + PC(15:1(11Z)/15:1(11Z)) => CL(15:1(11Z)/15:1(9Z)/15:1(9Z)/27:1(9Z)) + LysoPC(15:1(11Z)/0:0)
MLCL(0:0/15:1(9Z)/16:0/16:1(11Z)) + PC(15:1(11Z)/15:1(11Z)) => CL(15:1(11Z)/15:1(9Z)/16:0/16:1(11Z)) + LysoPC(15:1(11Z)/0:0)
MLCL(0:0/15:1(9Z)/16:0/16:1(9Z)) + PC(15:1(11Z)/15:1(11Z)) => CL(15:1(11Z)/15:1(9Z)/16:0/16:1(9Z)) + LysoPC(15:1(11Z)/0:0)
MLCL(0:0/15:1(9Z)/16:0/18:0) + PC(15:1(11Z)/15:1(11Z)) => CL(15:1(11Z)/15:1(9Z)/16:0/18:0) + LysoPC(15:1(11Z)/0:0)
MLCL(0:0/15:1(9Z)/16:0/18:1(11Z)) + PC(15:1(11Z)/15:1(11Z)) => CL(15:1(11Z)/15:1(9Z)/16:0/18:1(11Z)) + LysoPC(15:1(11Z)/0:0)
MLCL(0:0/15:1(9Z)/16:0/18:1(9Z)) + PC(15:1(11Z)/15:1(11Z)) => CL(15:1(11Z)/15:1(9Z)/16:0/18:1(9Z)) + LysoPC(15:1(11Z)/0:0)
MLCL(0:0/15:1(9Z)/16:0/20:0) + PC(15:1(11Z)/15:1(11Z)) => CL(15:1(11Z)/15:1(9Z)/16:0/20:0) + LysoPC(15:1(11Z)/0:0)
MLCL(0:0/15:1(9Z)/16:0/20:1(11Z)) + PC(15:1(11Z)/15:1(11Z)) => CL(15:1(11Z)/15:1(9Z)/16:0/20:1(11Z)) + LysoPC(15:1(11Z)/0:0)
MLCL(0:0/15:1(9Z)/16:0/20:1(13Z)) + PC(15:1(11Z)/15:1(11Z)) => CL(15:1(11Z)/15:1(9Z)/16:0/20:1(13Z)) + LysoPC(15:1(11Z)/0:0)
MLCL(0:0/15:1(9Z)/16:0/22:0) + PC(15:1(11Z)/15:1(11Z)) => CL(15:1(11Z)/15:1(9Z)/16:0/22:0) + LysoPC(15:1(11Z)/0:0)
MLCL(0:0/15:1(9Z)/16:0/22:1(11Z)) + PC(15:1(11Z)/15:1(11Z)) => CL(15:1(11Z)/15:1(9Z)/16:0/22:1(11Z)) + LysoPC(15:1(11Z)/0:0)
MLCL(0:0/15:1(9Z)/16:0/22:1(9Z)) + PC(15:1(11Z)/15:1(11Z)) => CL(15:1(11Z)/15:1(9Z)/16:0/22:1(9Z)) + LysoPC(15:1(11Z)/0:0)
MLCL(0:0/15:1(9Z)/16:0/24:0) + PC(15:1(11Z)/15:1(11Z)) => CL(15:1(11Z)/15:1(9Z)/16:0/24:0) + LysoPC(15:1(11Z)/0:0)
MLCL(0:0/15:1(9Z)/16:0/24:1(11Z)) + PC(15:1(11Z)/15:1(11Z)) => CL(15:1(11Z)/15:1(9Z)/16:0/24:1(11Z)) + LysoPC(15:1(11Z)/0:0)
MLCL(0:0/15:1(9Z)/16:0/24:1(9Z)) + PC(15:1(11Z)/15:1(11Z)) => CL(15:1(11Z)/15:1(9Z)/16:0/24:1(9Z)) + LysoPC(15:1(11Z)/0:0)
MLCL(0:0/15:1(9Z)/16:0/26:0) + PC(15:1(11Z)/15:1(11Z)) => CL(15:1(11Z)/15:1(9Z)/16:0/26:0) + LysoPC(15:1(11Z)/0:0)
MLCL(0:0/15:1(9Z)/16:0/26:1(11Z)) + PC(15:1(11Z)/15:1(11Z)) => CL(15:1(11Z)/15:1(9Z)/16:0/26:1(11Z)) + LysoPC(15:1(11Z)/0:0)
MLCL(0:0/15:1(9Z)/16:0/26:1(9Z)) + PC(15:1(11Z)/15:1(11Z)) => CL(15:1(11Z)/15:1(9Z)/16:0/26:1(9Z)) + LysoPC(15:1(11Z)/0:0)
MLCL(0:0/15:1(9Z)/16:1(11Z)/18:0) + PC(15:1(11Z)/15:1(11Z)) => CL(15:1(11Z)/15:1(9Z)/16:1(11Z)/18:0) + LysoPC(15:1(11Z)/0:0)
MLCL(0:0/15:1(9Z)/16:1(11Z)/18:1(11Z)) + PC(15:1(11Z)/15:1(11Z)) => CL(15:1(11Z)/15:1(9Z)/16:1(11Z)/18:1(11Z)) + LysoPC(15:1(11Z)/0:0)
MLCL(0:0/15:1(9Z)/16:1(11Z)/18:1(9Z)) + PC(15:1(11Z)/15:1(11Z)) => CL(15:1(11Z)/15:1(9Z)/16:1(11Z)/18:1(9Z)) + LysoPC(15:1(11Z)/0:0)
MLCL(0:0/15:1(9Z)/16:1(11Z)/20:0) + PC(15:1(11Z)/15:1(11Z)) => CL(15:1(11Z)/15:1(9Z)/16:1(11Z)/20:0) + LysoPC(15:1(11Z)/0:0)
MLCL(0:0/15:1(9Z)/16:1(11Z)/20:1(11Z)) + PC(15:1(11Z)/15:1(11Z)) => CL(15:1(11Z)/15:1(9Z)/16:1(11Z)/20:1(11Z)) + LysoPC(15:1(11Z)/0:0)
MLCL(0:0/15:1(9Z)/16:1(11Z)/20:1(13Z)) + PC(15:1(11Z)/15:1(11Z)) => CL(15:1(11Z)/15:1(9Z)/16:1(11Z)/20:1(13Z)) + LysoPC(15:1(11Z)/0:0)
MLCL(0:0/15:1(9Z)/16:1(11Z)/22:0) + PC(15:1(11Z)/15:1(11Z)) => CL(15:1(11Z)/15:1(9Z)/16:1(11Z)/22:0) + LysoPC(15:1(11Z)/0:0)
MLCL(0:0/15:1(9Z)/16:1(11Z)/22:1(11Z)) + PC(15:1(11Z)/15:1(11Z)) => CL(15:1(11Z)/15:1(9Z)/16:1(11Z)/22:1(11Z)) + LysoPC(15:1(11Z)/0:0)
MLCL(0:0/15:1(9Z)/16:1(11Z)/22:1(9Z)) + PC(15:1(11Z)/15:1(11Z)) => CL(15:1(11Z)/15:1(9Z)/16:1(11Z)/22:1(9Z)) + LysoPC(15:1(11Z)/0:0)
MLCL(0:0/15:1(9Z)/16:1(11Z)/24:0) + PC(15:1(11Z)/15:1(11Z)) => CL(15:1(11Z)/15:1(9Z)/16:1(11Z)/24:0) + LysoPC(15:1(11Z)/0:0)
MLCL(0:0/15:1(9Z)/16:1(11Z)/24:1(11Z)) + PC(15:1(11Z)/15:1(11Z)) => CL(15:1(11Z)/15:1(9Z)/16:1(11Z)/24:1(11Z)) + LysoPC(15:1(11Z)/0:0)
MLCL(0:0/15:1(9Z)/16:1(11Z)/24:1(9Z)) + PC(15:1(11Z)/15:1(11Z)) => CL(15:1(11Z)/15:1(9Z)/16:1(11Z)/24:1(9Z)) + LysoPC(15:1(11Z)/0:0)
MLCL(0:0/15:1(9Z)/16:1(11Z)/26:0) + PC(15:1(11Z)/15:1(11Z)) => CL(15:1(11Z)/15:1(9Z)/16:1(11Z)/26:0) + LysoPC(15:1(11Z)/0:0)
MLCL(0:0/15:1(9Z)/16:1(11Z)/26:1(11Z)) + PC(15:1(11Z)/15:1(11Z)) => CL(15:1(11Z)/15:1(9Z)/16:1(11Z)/26:1(11Z)) + LysoPC(15:1(11Z)/0:0)
MLCL(0:0/15:1(9Z)/16:1(11Z)/26:1(9Z)) + PC(15:1(11Z)/15:1(11Z)) => CL(15:1(11Z)/15:1(9Z)/16:1(11Z)/26:1(9Z)) + LysoPC(15:1(11Z)/0:0)
MLCL(0:0/15:1(9Z)/16:1(9Z)/18:0) + PC(15:1(11Z)/15:1(11Z)) => CL(15:1(11Z)/15:1(9Z)/16:1(9Z)/18:0) + LysoPC(15:1(11Z)/0:0)
MLCL(0:0/15:1(9Z)/16:1(9Z)/18:1(11Z)) + PC(15:1(11Z)/15:1(11Z)) => CL(15:1(11Z)/15:1(9Z)/16:1(9Z)/18:1(11Z)) + LysoPC(15:1(11Z)/0:0)
MLCL(0:0/15:1(9Z)/16:1(9Z)/18:1(9Z)) + PC(15:1(11Z)/15:1(11Z)) => CL(15:1(11Z)/15:1(9Z)/16:1(9Z)/18:1(9Z)) + LysoPC(15:1(11Z)/0:0)
MLCL(0:0/15:1(9Z)/16:1(9Z)/20:0) + PC(15:1(11Z)/15:1(11Z)) => CL(15:1(11Z)/15:1(9Z)/16:1(9Z)/20:0) + LysoPC(15:1(11Z)/0:0)
MLCL(0:0/15:1(9Z)/16:1(9Z)/20:1(11Z)) + PC(15:1(11Z)/15:1(11Z)) => CL(15:1(11Z)/15:1(9Z)/16:1(9Z)/20:1(11Z)) + LysoPC(15:1(11Z)/0:0)
MLCL(0:0/15:1(9Z)/16:1(9Z)/20:1(13Z)) + PC(15:1(11Z)/15:1(11Z)) => CL(15:1(11Z)/15:1(9Z)/16:1(9Z)/20:1(13Z)) + LysoPC(15:1(11Z)/0:0)
MLCL(0:0/15:1(9Z)/16:1(9Z)/22:0) + PC(15:1(11Z)/15:1(11Z)) => CL(15:1(11Z)/15:1(9Z)/16:1(9Z)/22:0) + LysoPC(15:1(11Z)/0:0)
MLCL(0:0/15:1(9Z)/16:1(9Z)/22:1(11Z)) + PC(15:1(11Z)/15:1(11Z)) => CL(15:1(11Z)/15:1(9Z)/16:1(9Z)/22:1(11Z)) + LysoPC(15:1(11Z)/0:0)
MLCL(0:0/15:1(9Z)/16:1(9Z)/22:1(9Z)) + PC(15:1(11Z)/15:1(11Z)) => CL(15:1(11Z)/15:1(9Z)/16:1(9Z)/22:1(9Z)) + LysoPC(15:1(11Z)/0:0)
MLCL(0:0/15:1(9Z)/16:1(9Z)/24:0) + PC(15:1(11Z)/15:1(11Z)) => CL(15:1(11Z)/15:1(9Z)/16:1(9Z)/24:0) + LysoPC(15:1(11Z)/0:0)
MLCL(0:0/15:1(9Z)/16:1(9Z)/24:1(11Z)) + PC(15:1(11Z)/15:1(11Z)) => CL(15:1(11Z)/15:1(9Z)/16:1(9Z)/24:1(11Z)) + LysoPC(15:1(11Z)/0:0)
MLCL(0:0/15:1(9Z)/16:1(9Z)/24:1(9Z)) + PC(15:1(11Z)/15:1(11Z)) => CL(15:1(11Z)/15:1(9Z)/16:1(9Z)/24:1(9Z)) + LysoPC(15:1(11Z)/0:0)
MLCL(0:0/15:1(9Z)/16:1(9Z)/26:0) + PC(15:1(11Z)/15:1(11Z)) => CL(15:1(11Z)/15:1(9Z)/16:1(9Z)/26:0) + LysoPC(15:1(11Z)/0:0)
MLCL(0:0/15:1(9Z)/16:1(9Z)/26:1(11Z)) + PC(15:1(11Z)/15:1(11Z)) => CL(15:1(11Z)/15:1(9Z)/16:1(9Z)/26:1(11Z)) + LysoPC(15:1(11Z)/0:0)
MLCL(0:0/15:1(9Z)/16:1(9Z)/26:1(9Z)) + PC(15:1(11Z)/15:1(11Z)) => CL(15:1(11Z)/15:1(9Z)/16:1(9Z)/26:1(9Z)) + LysoPC(15:1(11Z)/0:0)
MLCL(0:0/15:1(9Z)/18:0/18:1(11Z)) + PC(15:1(11Z)/15:1(11Z)) => CL(15:1(11Z)/15:1(9Z)/18:0/18:1(11Z)) + LysoPC(15:1(11Z)/0:0)
MLCL(0:0/15:1(9Z)/18:0/18:1(9Z)) + PC(15:1(11Z)/15:1(11Z)) => CL(15:1(11Z)/15:1(9Z)/18:0/18:1(9Z)) + LysoPC(15:1(11Z)/0:0)
MLCL(0:0/15:1(9Z)/18:0/20:0) + PC(15:1(11Z)/15:1(11Z)) => CL(15:1(11Z)/15:1(9Z)/18:0/20:0) + LysoPC(15:1(11Z)/0:0)
MLCL(0:0/15:1(9Z)/18:0/20:1(11Z)) + PC(15:1(11Z)/15:1(11Z)) => CL(15:1(11Z)/15:1(9Z)/18:0/20:1(11Z)) + LysoPC(15:1(11Z)/0:0)
MLCL(0:0/15:1(9Z)/18:0/20:1(13Z)) + PC(15:1(11Z)/15:1(11Z)) => CL(15:1(11Z)/15:1(9Z)/18:0/20:1(13Z)) + LysoPC(15:1(11Z)/0:0)
MLCL(0:0/15:1(9Z)/18:0/22:0) + PC(15:1(11Z)/15:1(11Z)) => CL(15:1(11Z)/15:1(9Z)/18:0/22:0) + LysoPC(15:1(11Z)/0:0)
MLCL(0:0/15:1(9Z)/18:0/22:1(11Z)) + PC(15:1(11Z)/15:1(11Z)) => CL(15:1(11Z)/15:1(9Z)/18:0/22:1(11Z)) + LysoPC(15:1(11Z)/0:0)
MLCL(0:0/15:1(9Z)/18:0/22:1(9Z)) + PC(15:1(11Z)/15:1(11Z)) => CL(15:1(11Z)/15:1(9Z)/18:0/22:1(9Z)) + LysoPC(15:1(11Z)/0:0)
MLCL(0:0/15:1(9Z)/18:0/24:0) + PC(15:1(11Z)/15:1(11Z)) => CL(15:1(11Z)/15:1(9Z)/18:0/24:0) + LysoPC(15:1(11Z)/0:0)
MLCL(0:0/15:1(9Z)/18:0/24:1(11Z)) + PC(15:1(11Z)/15:1(11Z)) => CL(15:1(11Z)/15:1(9Z)/18:0/24:1(11Z)) + LysoPC(15:1(11Z)/0:0)
MLCL(0:0/15:1(9Z)/18:0/24:1(9Z)) + PC(15:1(11Z)/15:1(11Z)) => CL(15:1(11Z)/15:1(9Z)/18:0/24:1(9Z)) + LysoPC(15:1(11Z)/0:0)
MLCL(0:0/15:1(9Z)/18:1(11Z)/20:0) + PC(15:1(11Z)/15:1(11Z)) => CL(15:1(11Z)/15:1(9Z)/18:1(11Z)/20:0) + LysoPC(15:1(11Z)/0:0)
MLCL(0:0/15:1(9Z)/18:1(11Z)/20:1(11Z)) + PC(15:1(11Z)/15:1(11Z)) => CL(15:1(11Z)/15:1(9Z)/18:1(11Z)/20:1(11Z)) + LysoPC(15:1(11Z)/0:0)
MLCL(0:0/15:1(9Z)/18:1(11Z)/20:1(13Z)) + PC(15:1(11Z)/15:1(11Z)) => CL(15:1(11Z)/15:1(9Z)/18:1(11Z)/20:1(13Z)) + LysoPC(15:1(11Z)/0:0)
MLCL(0:0/15:1(9Z)/18:1(11Z)/22:0) + PC(15:1(11Z)/15:1(11Z)) => CL(15:1(11Z)/15:1(9Z)/18:1(11Z)/22:0) + LysoPC(15:1(11Z)/0:0)
MLCL(0:0/15:1(9Z)/18:1(11Z)/22:1(11Z)) + PC(15:1(11Z)/15:1(11Z)) => CL(15:1(11Z)/15:1(9Z)/18:1(11Z)/22:1(11Z)) + LysoPC(15:1(11Z)/0:0)
MLCL(0:0/15:1(9Z)/18:1(11Z)/22:1(9Z)) + PC(15:1(11Z)/15:1(11Z)) => CL(15:1(11Z)/15:1(9Z)/18:1(11Z)/22:1(9Z)) + LysoPC(15:1(11Z)/0:0)
MLCL(0:0/15:1(9Z)/18:1(11Z)/24:0) + PC(15:1(11Z)/15:1(11Z)) => CL(15:1(11Z)/15:1(9Z)/18:1(11Z)/24:0) + LysoPC(15:1(11Z)/0:0)
MLCL(0:0/15:1(9Z)/18:1(11Z)/24:1(11Z)) + PC(15:1(11Z)/15:1(11Z)) => CL(15:1(11Z)/15:1(9Z)/18:1(11Z)/24:1(11Z)) + LysoPC(15:1(11Z)/0:0)
MLCL(0:0/15:1(9Z)/18:1(11Z)/24:1(9Z)) + PC(15:1(11Z)/15:1(11Z)) => CL(15:1(11Z)/15:1(9Z)/18:1(11Z)/24:1(9Z)) + LysoPC(15:1(11Z)/0:0)
MLCL(0:0/15:1(9Z)/18:1(9Z)/20:0) + PC(15:1(11Z)/15:1(11Z)) => CL(15:1(11Z)/15:1(9Z)/18:1(9Z)/20:0) + LysoPC(15:1(11Z)/0:0)
MLCL(0:0/15:1(9Z)/18:1(9Z)/20:1(11Z)) + PC(15:1(11Z)/15:1(11Z)) => CL(15:1(11Z)/15:1(9Z)/18:1(9Z)/20:1(11Z)) + LysoPC(15:1(11Z)/0:0)
MLCL(0:0/15:1(9Z)/18:1(9Z)/20:1(13Z)) + PC(15:1(11Z)/15:1(11Z)) => CL(15:1(11Z)/15:1(9Z)/18:1(9Z)/20:1(13Z)) + LysoPC(15:1(11Z)/0:0)
MLCL(0:0/15:1(9Z)/18:1(9Z)/22:0) + PC(15:1(11Z)/15:1(11Z)) => CL(15:1(11Z)/15:1(9Z)/18:1(9Z)/22:0) + LysoPC(15:1(11Z)/0:0)
MLCL(0:0/15:1(9Z)/18:1(9Z)/22:1(11Z)) + PC(15:1(11Z)/15:1(11Z)) => CL(15:1(11Z)/15:1(9Z)/18:1(9Z)/22:1(11Z)) + LysoPC(15:1(11Z)/0:0)
MLCL(0:0/15:1(9Z)/18:1(9Z)/22:1(9Z)) + PC(15:1(11Z)/15:1(11Z)) => CL(15:1(11Z)/15:1(9Z)/18:1(9Z)/22:1(9Z)) + LysoPC(15:1(11Z)/0:0)
MLCL(0:0/15:1(9Z)/18:1(9Z)/24:0) + PC(15:1(11Z)/15:1(11Z)) => CL(15:1(11Z)/15:1(9Z)/18:1(9Z)/24:0) + LysoPC(15:1(11Z)/0:0)
MLCL(0:0/15:1(9Z)/18:1(9Z)/24:1(11Z)) + PC(15:1(11Z)/15:1(11Z)) => CL(15:1(11Z)/15:1(9Z)/18:1(9Z)/24:1(11Z)) + LysoPC(15:1(11Z)/0:0)
MLCL(0:0/15:1(9Z)/18:1(9Z)/24:1(9Z)) + PC(15:1(11Z)/15:1(11Z)) => CL(15:1(11Z)/15:1(9Z)/18:1(9Z)/24:1(9Z)) + LysoPC(15:1(11Z)/0:0)
MLCL(0:0/15:1(9Z)/20:0/20:1(11Z)) + PC(15:1(11Z)/15:1(11Z)) => CL(15:1(11Z)/15:1(9Z)/20:0/20:1(11Z)) + LysoPC(15:1(11Z)/0:0)
MLCL(0:0/15:1(9Z)/20:0/20:1(13Z)) + PC(15:1(11Z)/15:1(11Z)) => CL(15:1(11Z)/15:1(9Z)/20:0/20:1(13Z)) + LysoPC(15:1(11Z)/0:0)
MLCL(0:0/15:1(9Z)/20:0/22:0) + PC(15:1(11Z)/15:1(11Z)) => CL(15:1(11Z)/15:1(9Z)/20:0/22:0) + LysoPC(15:1(11Z)/0:0)
MLCL(0:0/15:1(9Z)/20:0/22:1(11Z)) + PC(15:1(11Z)/15:1(11Z)) => CL(15:1(11Z)/15:1(9Z)/20:0/22:1(11Z)) + LysoPC(15:1(11Z)/0:0)
MLCL(0:0/15:1(9Z)/20:0/22:1(9Z)) + PC(15:1(11Z)/15:1(11Z)) => CL(15:1(11Z)/15:1(9Z)/20:0/22:1(9Z)) + LysoPC(15:1(11Z)/0:0)
MLCL(0:0/15:1(9Z)/20:1(11Z)/22:0) + PC(15:1(11Z)/15:1(11Z)) => CL(15:1(11Z)/15:1(9Z)/20:1(11Z)/22:0) + LysoPC(15:1(11Z)/0:0)
MLCL(0:0/15:1(9Z)/20:1(11Z)/22:1(11Z)) + PC(15:1(11Z)/15:1(11Z)) => CL(15:1(11Z)/15:1(9Z)/20:1(11Z)/22:1(11Z)) + LysoPC(15:1(11Z)/0:0)
MLCL(0:0/15:1(9Z)/20:1(11Z)/22:1(9Z)) + PC(15:1(11Z)/15:1(11Z)) => CL(15:1(11Z)/15:1(9Z)/20:1(11Z)/22:1(9Z)) + LysoPC(15:1(11Z)/0:0)
MLCL(0:0/15:1(9Z)/20:1(13Z)/22:0) + PC(15:1(11Z)/15:1(11Z)) => CL(15:1(11Z)/15:1(9Z)/20:1(13Z)/22:0) + LysoPC(15:1(11Z)/0:0)
MLCL(0:0/15:1(9Z)/20:1(13Z)/22:1(11Z)) + PC(15:1(11Z)/15:1(11Z)) => CL(15:1(11Z)/15:1(9Z)/20:1(13Z)/22:1(11Z)) + LysoPC(15:1(11Z)/0:0)
MLCL(0:0/15:1(9Z)/20:1(13Z)/22:1(9Z)) + PC(15:1(11Z)/15:1(11Z)) => CL(15:1(11Z)/15:1(9Z)/20:1(13Z)/22:1(9Z)) + LysoPC(15:1(11Z)/0:0)
MLCL(0:0/16:0/15:1(11Z)/16:0) + PC(15:1(11Z)/15:1(11Z)) => CL(15:1(11Z)/16:0/15:1(11Z)/16:0) + LysoPC(15:1(11Z)/0:0)
MLCL(0:0/16:0/15:1(9Z)/16:0) + PC(15:1(11Z)/15:1(11Z)) => CL(15:1(11Z)/16:0/15:1(9Z)/16:0) + LysoPC(15:1(11Z)/0:0)
MLCL(0:0/16:0/16:0/23:1(11Z)) + PC(15:1(11Z)/15:1(11Z)) => CL(15:1(11Z)/16:0/16:0/23:1(11Z)) + LysoPC(15:1(11Z)/0:0)
MLCL(0:0/16:0/16:0/23:1(9Z)) + PC(15:1(11Z)/15:1(11Z)) => CL(15:1(11Z)/16:0/16:0/23:1(9Z)) + LysoPC(15:1(11Z)/0:0)
MLCL(0:0/16:0/16:0/25:0) + PC(15:1(11Z)/15:1(11Z)) => CL(15:1(11Z)/16:0/16:0/25:0) + LysoPC(15:1(11Z)/0:0)
MLCL(0:0/16:0/16:0/25:1(11Z)) + PC(15:1(11Z)/15:1(11Z)) => CL(15:1(11Z)/16:0/16:0/25:1(11Z)) + LysoPC(15:1(11Z)/0:0)
MLCL(0:0/16:0/16:0/25:1(9Z)) + PC(15:1(11Z)/15:1(11Z)) => CL(15:1(11Z)/16:0/16:0/25:1(9Z)) + LysoPC(15:1(11Z)/0:0)
MLCL(0:0/16:0/16:1(11Z)/23:1(11Z)) + PC(15:1(11Z)/15:1(11Z)) => CL(15:1(11Z)/16:0/16:1(11Z)/23:1(11Z)) + LysoPC(15:1(11Z)/0:0)
MLCL(0:0/16:0/16:1(11Z)/23:1(9Z)) + PC(15:1(11Z)/15:1(11Z)) => CL(15:1(11Z)/16:0/16:1(11Z)/23:1(9Z)) + LysoPC(15:1(11Z)/0:0)
MLCL(0:0/16:0/16:1(11Z)/25:0) + PC(15:1(11Z)/15:1(11Z)) => CL(15:1(11Z)/16:0/16:1(11Z)/25:0) + LysoPC(15:1(11Z)/0:0)
MLCL(0:0/16:0/16:1(11Z)/25:1(11Z)) + PC(15:1(11Z)/15:1(11Z)) => CL(15:1(11Z)/16:0/16:1(11Z)/25:1(11Z)) + LysoPC(15:1(11Z)/0:0)
MLCL(0:0/16:0/16:1(11Z)/25:1(9Z)) + PC(15:1(11Z)/15:1(11Z)) => CL(15:1(11Z)/16:0/16:1(11Z)/25:1(9Z)) + LysoPC(15:1(11Z)/0:0)
MLCL(0:0/16:0/16:1(9Z)/23:1(11Z)) + PC(15:1(11Z)/15:1(11Z)) => CL(15:1(11Z)/16:0/16:1(9Z)/23:1(11Z)) + LysoPC(15:1(11Z)/0:0)
MLCL(0:0/16:0/16:1(9Z)/23:1(9Z)) + PC(15:1(11Z)/15:1(11Z)) => CL(15:1(11Z)/16:0/16:1(9Z)/23:1(9Z)) + LysoPC(15:1(11Z)/0:0)
MLCL(0:0/16:0/16:1(9Z)/25:0) + PC(15:1(11Z)/15:1(11Z)) => CL(15:1(11Z)/16:0/16:1(9Z)/25:0) + LysoPC(15:1(11Z)/0:0)
MLCL(0:0/16:0/16:1(9Z)/25:1(11Z)) + PC(15:1(11Z)/15:1(11Z)) => CL(15:1(11Z)/16:0/16:1(9Z)/25:1(11Z)) + LysoPC(15:1(11Z)/0:0)
MLCL(0:0/16:0/16:1(9Z)/25:1(9Z)) + PC(15:1(11Z)/15:1(11Z)) => CL(15:1(11Z)/16:0/16:1(9Z)/25:1(9Z)) + LysoPC(15:1(11Z)/0:0)
MLCL(0:0/16:0/18:0/23:1(11Z)) + PC(15:1(11Z)/15:1(11Z)) => CL(15:1(11Z)/16:0/18:0/23:1(11Z)) + LysoPC(15:1(11Z)/0:0)
MLCL(0:0/16:0/18:0/23:1(9Z)) + PC(15:1(11Z)/15:1(11Z)) => CL(15:1(11Z)/16:0/18:0/23:1(9Z)) + LysoPC(15:1(11Z)/0:0)
MLCL(0:0/16:0/18:1(11Z)/23:1(11Z)) + PC(15:1(11Z)/15:1(11Z)) => CL(15:1(11Z)/16:0/18:1(11Z)/23:1(11Z)) + LysoPC(15:1(11Z)/0:0)
MLCL(0:0/16:0/18:1(11Z)/23:1(9Z)) + PC(15:1(11Z)/15:1(11Z)) => CL(15:1(11Z)/16:0/18:1(11Z)/23:1(9Z)) + LysoPC(15:1(11Z)/0:0)
MLCL(0:0/16:0/18:1(9Z)/23:1(11Z)) + PC(15:1(11Z)/15:1(11Z)) => CL(15:1(11Z)/16:0/18:1(9Z)/23:1(11Z)) + LysoPC(15:1(11Z)/0:0)
MLCL(0:0/16:0/18:1(9Z)/23:1(9Z)) + PC(15:1(11Z)/15:1(11Z)) => CL(15:1(11Z)/16:0/18:1(9Z)/23:1(9Z)) + LysoPC(15:1(11Z)/0:0)
MLCL(0:0/16:1(11Z)/15:1(11Z)/16:1(11Z)) + PC(15:1(11Z)/15:1(11Z)) => CL(15:1(11Z)/16:1(11Z)/15:1(11Z)/16:1(11Z)) + LysoPC(15:1(11Z)/0:0)
MLCL(0:0/16:1(11Z)/15:1(11Z)/16:1(9Z)) + PC(15:1(11Z)/15:1(11Z)) => CL(15:1(11Z)/16:1(11Z)/15:1(11Z)/16:1(9Z)) + LysoPC(15:1(11Z)/0:0)
MLCL(0:0/16:1(11Z)/15:1(9Z)/16:1(11Z)) + PC(15:1(11Z)/15:1(11Z)) => CL(15:1(11Z)/16:1(11Z)/15:1(9Z)/16:1(11Z)) + LysoPC(15:1(11Z)/0:0)
MLCL(0:0/16:1(11Z)/15:1(9Z)/16:1(9Z)) + PC(15:1(11Z)/15:1(11Z)) => CL(15:1(11Z)/16:1(11Z)/15:1(9Z)/16:1(9Z)) + LysoPC(15:1(11Z)/0:0)
MLCL(0:0/16:1(11Z)/16:1(11Z)/23:1(11Z)) + PC(15:1(11Z)/15:1(11Z)) => CL(15:1(11Z)/16:1(11Z)/16:1(11Z)/23:1(11Z)) + LysoPC(15:1(11Z)/0:0)
MLCL(0:0/16:1(11Z)/16:1(11Z)/23:1(9Z)) + PC(15:1(11Z)/15:1(11Z)) => CL(15:1(11Z)/16:1(11Z)/16:1(11Z)/23:1(9Z)) + LysoPC(15:1(11Z)/0:0)
MLCL(0:0/16:1(11Z)/16:1(11Z)/25:0) + PC(15:1(11Z)/15:1(11Z)) => CL(15:1(11Z)/16:1(11Z)/16:1(11Z)/25:0) + LysoPC(15:1(11Z)/0:0)
MLCL(0:0/16:1(11Z)/16:1(11Z)/25:1(11Z)) + PC(15:1(11Z)/15:1(11Z)) => CL(15:1(11Z)/16:1(11Z)/16:1(11Z)/25:1(11Z)) + LysoPC(15:1(11Z)/0:0)
MLCL(0:0/16:1(11Z)/16:1(11Z)/25:1(9Z)) + PC(15:1(11Z)/15:1(11Z)) => CL(15:1(11Z)/16:1(11Z)/16:1(11Z)/25:1(9Z)) + LysoPC(15:1(11Z)/0:0)
MLCL(0:0/16:1(11Z)/16:1(9Z)/23:1(11Z)) + PC(15:1(11Z)/15:1(11Z)) => CL(15:1(11Z)/16:1(11Z)/16:1(9Z)/23:1(11Z)) + LysoPC(15:1(11Z)/0:0)
MLCL(0:0/16:1(11Z)/16:1(9Z)/23:1(9Z)) + PC(15:1(11Z)/15:1(11Z)) => CL(15:1(11Z)/16:1(11Z)/16:1(9Z)/23:1(9Z)) + LysoPC(15:1(11Z)/0:0)
MLCL(0:0/16:1(11Z)/16:1(9Z)/25:0) + PC(15:1(11Z)/15:1(11Z)) => CL(15:1(11Z)/16:1(11Z)/16:1(9Z)/25:0) + LysoPC(15:1(11Z)/0:0)
MLCL(0:0/16:1(11Z)/16:1(9Z)/25:1(11Z)) + PC(15:1(11Z)/15:1(11Z)) => CL(15:1(11Z)/16:1(11Z)/16:1(9Z)/25:1(11Z)) + LysoPC(15:1(11Z)/0:0)
MLCL(0:0/16:1(11Z)/16:1(9Z)/25:1(9Z)) + PC(15:1(11Z)/15:1(11Z)) => CL(15:1(11Z)/16:1(11Z)/16:1(9Z)/25:1(9Z)) + LysoPC(15:1(11Z)/0:0)
MLCL(0:0/16:1(11Z)/18:0/23:1(11Z)) + PC(15:1(11Z)/15:1(11Z)) => CL(15:1(11Z)/16:1(11Z)/18:0/23:1(11Z)) + LysoPC(15:1(11Z)/0:0)
MLCL(0:0/16:1(11Z)/18:0/23:1(9Z)) + PC(15:1(11Z)/15:1(11Z)) => CL(15:1(11Z)/16:1(11Z)/18:0/23:1(9Z)) + LysoPC(15:1(11Z)/0:0)
MLCL(0:0/16:1(11Z)/18:1(11Z)/23:1(11Z)) + PC(15:1(11Z)/15:1(11Z)) => CL(15:1(11Z)/16:1(11Z)/18:1(11Z)/23:1(11Z)) + LysoPC(15:1(11Z)/0:0)
MLCL(0:0/16:1(11Z)/18:1(11Z)/23:1(9Z)) + PC(15:1(11Z)/15:1(11Z)) => CL(15:1(11Z)/16:1(11Z)/18:1(11Z)/23:1(9Z)) + LysoPC(15:1(11Z)/0:0)
MLCL(0:0/16:1(11Z)/18:1(9Z)/23:1(11Z)) + PC(15:1(11Z)/15:1(11Z)) => CL(15:1(11Z)/16:1(11Z)/18:1(9Z)/23:1(11Z)) + LysoPC(15:1(11Z)/0:0)
MLCL(0:0/16:1(11Z)/18:1(9Z)/23:1(9Z)) + PC(15:1(11Z)/15:1(11Z)) => CL(15:1(11Z)/16:1(11Z)/18:1(9Z)/23:1(9Z)) + LysoPC(15:1(11Z)/0:0)
MLCL(0:0/16:1(9Z)/15:1(11Z)/16:1(11Z)) + PC(15:1(11Z)/15:1(11Z)) => CL(15:1(11Z)/16:1(9Z)/15:1(11Z)/16:1(11Z)) + LysoPC(15:1(11Z)/0:0)
MLCL(0:0/16:1(9Z)/15:1(11Z)/16:1(9Z)) + PC(15:1(11Z)/15:1(11Z)) => CL(15:1(11Z)/16:1(9Z)/15:1(11Z)/16:1(9Z)) + LysoPC(15:1(11Z)/0:0)
MLCL(0:0/16:1(9Z)/15:1(9Z)/16:1(11Z)) + PC(15:1(11Z)/15:1(11Z)) => CL(15:1(11Z)/16:1(9Z)/15:1(9Z)/16:1(11Z)) + LysoPC(15:1(11Z)/0:0)
MLCL(0:0/16:1(9Z)/15:1(9Z)/16:1(9Z)) + PC(15:1(11Z)/15:1(11Z)) => CL(15:1(11Z)/16:1(9Z)/15:1(9Z)/16:1(9Z)) + LysoPC(15:1(11Z)/0:0)
MLCL(0:0/16:1(9Z)/16:1(11Z)/23:1(11Z)) + PC(15:1(11Z)/15:1(11Z)) => CL(15:1(11Z)/16:1(9Z)/16:1(11Z)/23:1(11Z)) + LysoPC(15:1(11Z)/0:0)
MLCL(0:0/16:1(9Z)/16:1(11Z)/23:1(9Z)) + PC(15:1(11Z)/15:1(11Z)) => CL(15:1(11Z)/16:1(9Z)/16:1(11Z)/23:1(9Z)) + LysoPC(15:1(11Z)/0:0)
MLCL(0:0/16:1(9Z)/16:1(11Z)/25:0) + PC(15:1(11Z)/15:1(11Z)) => CL(15:1(11Z)/16:1(9Z)/16:1(11Z)/25:0) + LysoPC(15:1(11Z)/0:0)
MLCL(0:0/16:1(9Z)/16:1(11Z)/25:1(11Z)) + PC(15:1(11Z)/15:1(11Z)) => CL(15:1(11Z)/16:1(9Z)/16:1(11Z)/25:1(11Z)) + LysoPC(15:1(11Z)/0:0)
MLCL(0:0/16:1(9Z)/16:1(11Z)/25:1(9Z)) + PC(15:1(11Z)/15:1(11Z)) => CL(15:1(11Z)/16:1(9Z)/16:1(11Z)/25:1(9Z)) + LysoPC(15:1(11Z)/0:0)